# Phenylalanine, tyrosine and tryptophan biosynthesis - Serratia sp. Tan611
KEGG pathway sert00400
Organism: Serratia sp. Tan611 (Prokaryotes > Bacteria > Enterobacteria > Serratia)
Projected from a reference pathway through KEGG orthologs, so not all of it need apply to this organism.
Only part of this genome's gene assignments is listed here.
Class: Metabolism > Amino acid metabolism

## Shikimate pathway, phosphoenolpyruvate + erythrose-4P => chorismate (module M00022, complete in this genome)
(1) Phosphoenolpyruvate + D-Erythrose 4-phosphate => 2-Dehydro-3-deoxy-D-arabino-heptonate 7-phosphate. Phosphoenolpyruvate + D-Erythrose 4-phosphate + H2O <=> 2-Dehydro-3-deoxy-D-arabino-heptonate 7-phosphate + Orthophosphate (R01826, EC 2.5.1.54). Catalysed by 3-deoxy-7-phosphoheptulonate synthase: aroF (TAN611_0898), aroG (TAN611_1271), aroH (TAN611_2181).
(2) 2-Dehydro-3-deoxy-D-arabino-heptonate 7-phosphate => 3-Dehydroquinate. 2-Dehydro-3-deoxy-D-arabino-heptonate 7-phosphate <=> 3-Dehydroquinate + Orthophosphate (R03083, EC 4.2.3.4). Catalysed by 3-dehydroquinate synthase: aroB (TAN611_4529).
(3) 3-Dehydroquinate <=> 3-Dehydroshikimate. 3-Dehydroquinate <=> 3-Dehydroshikimate + H2O (R03084, EC 4.2.1.10). Catalysed by 3-dehydroquinate dehydratase II: aroQ (TAN611_2082), aroQ (TAN611_4338).
(4) 3-Dehydroshikimate <=> Shikimate. Shikimate + NADP+ <=> 3-Dehydroshikimate + NADPH + H+ (R02413, EC 1.1.1.25). Catalysed by shikimate dehydrogenase: sdhL (TAN611_4153), aroE (TAN611_4430).
(5) Shikimate => Shikimate 3-phosphate. ATP + Shikimate <=> ADP + Shikimate 3-phosphate (R02412, EC 2.7.1.71). Catalysed by shikimate kinase: aroL (TAN611_1030), aroK (TAN611_4530).
(6) Shikimate 3-phosphate <=> 5-O-(1-Carboxyvinyl)-3-phosphoshikimate. Phosphoenolpyruvate + Shikimate 3-phosphate <=> Orthophosphate + 5-O-(1-Carboxyvinyl)-3-phosphoshikimate (R03460, EC 2.5.1.19). Catalysed by 3-phosphoshikimate 1-carboxyvinyltransferase: aroA (TAN611_1732).
(7) 5-O-(1-Carboxyvinyl)-3-phosphoshikimate => Chorismate. 5-O-(1-Carboxyvinyl)-3-phosphoshikimate <=> Chorismate + Orthophosphate (R01714, EC 4.2.3.5). Catalysed by chorismate synthase: aroC (TAN611_3362).

## Phenylalanine biosynthesis, chorismate => phenylpyruvate => phenylalanine (module M00024, complete in this genome)
(1) Chorismate <=> Prephenate (R01715, EC 5.4.99.5). Catalysed by chorismate mutase / prephenate dehydratase: pheA (TAN611_0900); chorismate mutase / prephenate dehydrogenase: tyrA (TAN611_0899).
(2) Prephenate => Phenylpyruvate. Prephenate <=> Phenylpyruvate + H2O + CO2 (R01373, EC 4.2.1.51, 4.2.1.91). Catalysed by cyclohexadienyl dehydratase: pheC (TAN611_4381); chorismate mutase / prephenate dehydratase: pheA.
(3) Phenylpyruvate <=> L-Phenylalanine. L-Phenylalanine + 2-Oxoglutarate <=> Phenylpyruvate + L-Glutamate (R00694, EC 2.6.1.1, 2.6.1.57, 2.6.1.9). Catalysed by aspartate aminotransferase: aspC (TAN611_1756); histidinol-phosphate aminotransferase: hisC (TAN611_1646), hisC (TAN611_2337); aromatic-amino-acid transaminase: tyrB (TAN611_3069), tyrB (TAN611_4379).

## Tyrosine biosynthesis, chorismate => HPP => tyrosine (module M00025, complete in this genome)
(1) Chorismate <=> Prephenate. Reaction R01715 (pheA, tyrA), as in step 1 of module M00024.
(2) Prephenate <=> 3-(4-Hydroxyphenyl)pyruvate. Prephenate + NAD+ <=> 3-(4-Hydroxyphenyl)pyruvate + CO2 + NADH + H+ (R01728, EC 1.3.1.12). Catalysed by chorismate mutase / prephenate dehydrogenase: tyrA.
(3) 3-(4-Hydroxyphenyl)pyruvate <=> L-Tyrosine. L-Tyrosine + 2-Oxoglutarate <=> 3-(4-Hydroxyphenyl)pyruvate + L-Glutamate (R00734, EC 2.6.1.1, 2.6.1.57, 2.6.1.9). Catalysed by aspartate aminotransferase: aspC; histidinol-phosphate aminotransferase: hisC; aromatic-amino-acid transaminase: tyrB.

## Further reactions
Chorismate => Anthranilate. Chorismate + Ammonia <=> Anthranilate + Pyruvate + H2O (R00985, EC 4.1.3.27). Catalysed by anthranilate synthase component I: trpE (TAN611_2602).
Chorismate => Anthranilate. Chorismate + L-Glutamine <=> Anthranilate + Pyruvate + L-Glutamate (R00986, EC 4.1.3.27). Catalysed by anthranilate synthase component I: trpE.
Indoleglycerol phosphate <=> L-Tryptophan. L-Serine + Indoleglycerol phosphate <=> L-Tryptophan + D-Glyceraldehyde 3-phosphate + H2O (R02722, EC 4.2.1.20). Catalysed by tryptophan synthase alpha chain: trpA (TAN611_2607).
Prephenate => L-Arogenate. Oxaloacetate + L-Arogenate <=> L-Aspartate + Prephenate (R01731, EC 2.6.1.57). Catalysed by aromatic-amino-acid transaminase: tyrB.
L-Arogenate => L-Phenylalanine. L-Arogenate <=> L-Phenylalanine + H2O + CO2 (R00691, EC 4.2.1.51, 4.2.1.91). Catalysed by cyclohexadienyl dehydratase: pheC; chorismate mutase / prephenate dehydratase: pheA.
Shikimate <=> 3-Dehydroshikimate. Shikimate + PQQ <=> 3-Dehydroshikimate + PQQH2 (R02415, EC 1.1.5.8). Catalysed by quinate dehydrogenase (quinone): quiA (TAN611_1729), quiA (TAN611_2414).
Indoleglycerol phosphate <=> Indole. Indoleglycerol phosphate <=> Indole + D-Glyceraldehyde 3-phosphate (R02340, EC 4.2.1.20). Catalysed by tryptophan synthase alpha chain: trpA.
Indole => L-Tryptophan. L-Serine + Indole <=> L-Tryptophan + H2O (R00674, EC 4.2.1.20). Catalysed by tryptophan synthase alpha chain: trpA.
Quinate <=> 3-Dehydroquinate. Quinate + PQQ <=> PQQH2 + 3-Dehydroquinate (R01873, EC 1.1.5.8). Catalysed by quinate dehydrogenase (quinone): quiA.

## Modules complete in this genome
Shikimate pathway, phosphoenolpyruvate + erythrose-4P => chorismate (M00022)
Phenylalanine biosynthesis, chorismate => phenylpyruvate => phenylalanine (M00024)
Tyrosine biosynthesis, chorismate => HPP => tyrosine (M00025)
